One subsystem of Eubacterium_biforme (ChildrenGutMicrobialGEMs), a genome-scale metabolic model of an organism that the file does not name: 3 reactions.

- ATP + D-fructose-1-phosphate <=> ADP + D-fructose-1,6-bisphosphate in the cytosol. ATP:D-fructose-1-phosphate 6-phosphotransferase (EC 2.7.1.56), no gene assigned.
- D-fructose-1-phosphate <=> Glycerone-phosphate + D-Glyceraldehyde in the cytosol. D-Fructose 1-phosphate D-glyceraldehyde-3-phosphate-lyase (EC 4.1.2.13), no gene assigned.
- D-mannose-6-phosphate <=> D-Mannose1-phosphate in the cytosol. D-Mannose 6-phosphate 1,6-phosphomutase (EC 5.4.2.8), no gene assigned.

Subsystem: Fructose and mannose metabolism